2702.435 (emmamglass/bacterialvaginosis_interactions): Glycerolipid metabolism
Organism: Gardnerella vaginalis
6 reactions and 7 genes.
The model file names no subsystems; reactions are grouped by the subsystem or pathway that their identifiers have in BiGG, VMH, KEGG or MetaCyc, so a group may be only a fragment of its pathway.
Gene identifiers with a prefix, such as gvh:HMPREF9231_0959, appear to be sequence matches in KEGG and can belong to other species.

reaction | equation | compartment | EC | gene rule | PMID
Sn-Glycerol-3-Phosphate Phosphohydrolase | Glycerol-3-phosphate + H2O → Glycerol + Phosphate | cytosol | 3.1.3.21 | gvh:HMPREF9231_0959 or goq:ACH46_11765 | -
Phosphatidylglycerol:Membrane-Derived-Oligosaccharide-D-Glucose Glycerophosphotransferase | Diglucosyl-diacylglycerol + Phosphatidylglycerol ⇌ Glycerophosphoglycoglycerolipid + 1,2-Diacyl-sn-glycerol | cytosol | 2.7.8.20 | ctet:BN906_02139 | -
ATP:1,2-diacylglycerol 3-phosphotransferase | ATP + 1,2-Diacyl-sn-glycerol ⇌ 1,2-diacyl-sn-glycerol 3-phosphate + ADP + H+ | cytosol | 2.7.1.107 | apr:Apre_0330 or bdn:BBDE_0462 | -
UDPglucose:1,2-diacylglycerol 3-D-glucosyltransferase | UDP-glucose + 1,2-Diacyl-sn-glycerol ⇌ Glcbeta1->3acyl2Gro + UDP | cytosol | 2.4.1.157, 2.4.1.336 | gvg:HMPREF0421_20434 | -
Diacylglycerol Acylhydrolase | H2O + 1,2-Diacyl-sn-glycerol ⇌ Glyceride + Carboxylic acid + H+ | cytosol | 3.1.1.3, 3.1.1.79 | pbw:D172_005850 | -
Triacylglycerol acylhydrolase | Triglyceride + H2O ⇌ 1,2-Diacyl-sn-glycerol + Fatty acid + H+ | cytosol | 3.1.1.3 | pbw:D172_005850 | -